One subsystem of SRR9274669.asm1 (Gibbons-Lab/2021_microbiome_course_data), a genome-scale metabolic model of an organism or community that the file does not name: 6 reactions and 6 genes.
The model file names no subsystems; reactions are grouped by the subsystem or pathway that their identifiers have in BiGG, VMH, KEGG or MetaCyc, so a group may be only a fragment of its pathway.

reaction | equation | compartment | EC | gene rule | PMID
ABG4t2 | 4-aminobenzoate-glutamate [extracellular space] + H+ [extracellular space] -> 4-aminobenzoate-glutamate [cytosol] + H+ [cytosol] | several | - | k141_274_10 | -
CAt6 | Calcium [cytosol] + Sodium [extracellular space] <-> Calcium [extracellular space] + Sodium [cytosol] | several | - | k141_33_14 | -
GALt2_3 | Beta D-Galactose [extracellular space] + H+ [extracellular space] -> Beta D-Galactose [cytosol] + H+ [cytosol] | several | - | - | -
NAt6 | H+ [extracellular space] + Sodium [extracellular space] -> H+ [cytosol] + Sodium [cytosol] | several | - | k141_146_77 or k141_190_43 | -
D sorbitol transport in via proton symport | H+ [extracellular space] + D-Sorbitol [extracellular space] -> H+ [cytosol] + D-Sorbitol [cytosol] | several | - | k141_33_25 | -
Major Facilitator(MFS) TCDB:2.A.1.14.6 | Sodium [extracellular space] + Phosphate [extracellular space] -> Sodium [cytosol] + Phosphate [cytosol] | several | - | k141_230_28 | -

Subsystem: Secondary transporters